iJR904 (JBEI/jqmm): Valine  Leucine  and Isoleucine Metabolism
Organism: Escherichia coli str. K-12 substr. MG1655
15 reactions and 18 genes.

1. Acetolactate synthase (ACLS), EC 4.1.3.18
   H + 2 Pyruvate → S 2 Acetolactate + CO2  (cytosol)
   Genes: (ilvN and ilvB) or (ilvG and ilvG and ilvM) or (ilvI and ilvH)

2. KARA1i, EC 1.1.1.86
   S 2 Acetolactate + H + Nicotinamide adenine dinucleotide phosphate reduced → R 2 3 Dihydroxy 3 methylbutanoate + Nicotinamide adenine dinucleotide phosphate  (cytosol)
   Genes: ilvC

3. Dihydroxy-acid dehydratase (2,3-dihydroxy-3-methylbutanoate) (DHAD1), EC 4.2.1.9
   R 2 3 Dihydroxy 3 methylbutanoate → 3 Methyl 2 oxobutanoate + H2O  (cytosol)
   Genes: ilvD

4. 2-isopropylmalate synthase (IPPS), EC 4.1.3.12
   3 Methyl 2 oxobutanoate + Acetyl CoA + H2O → 3 Carboxy 3 hydroxy 4 methylpentanoate + Coenzyme A + H  (cytosol)
   Genes: leuA

5. 2-isopropylmalate hydratase (IPPMIb), EC 4.2.1.33
   2 Isopropylmaleate + H2O ⇌ 3 Carboxy 3 hydroxy 4 methylpentanoate  (cytosol)
   Genes: leuD and leuC

6. Valine transaminase (VALTA), EC 2.6.1.42
   2 Oxoglutarate + L Valine ⇌ 3 Methyl 2 oxobutanoate + L Glutamate  (cytosol)
   Genes: ilvE

7. Isoleucine transaminase (ILETA), EC 2.6.1.42
   2 Oxoglutarate + L Isoleucine ⇌ S 3 Methyl 2 oxopentanoate + L Glutamate  (cytosol)
   Genes: ilvE

8. Leucine transaminase (irreversible) (LEUTAi), EC 2.6.1.42
   4 Methyl 2 oxopentanoate + L Glutamate → 2 Oxoglutarate + L Leucine  (cytosol)
   Genes: ilvE or tyrB

9. 3-isopropylmalate dehydrogenase (IPMD), EC 1.1.1.85
   3 Carboxy 2 hydroxy 4 methylpentanoate + Nicotinamide adenine dinucleotide → 3 Carboxy 4 methyl 2 oxopentanoate + H + Nicotinamide adenine dinucleotide reduced  (cytosol)
   Genes: leuB

10. 2-Oxo-4-methyl-3-carboxypentanoate decarboxylation (OMCDC), EC 1.1.1.85
   3 Carboxy 4 methyl 2 oxopentanoate + H → 4 Methyl 2 oxopentanoate + CO2  (cytosol)
   Genes: leuB

11. 3-isopropylmalate dehydratase (IPPMIa), EC 4.2.1.33
   3 Carboxy 2 hydroxy 4 methylpentanoate ⇌ 2 Isopropylmaleate + H2O  (cytosol)
   Genes: leuD and leuC

12. L-threonine deaminase (THRD_L), EC 4.3.1.19
   L Threonine → 2 Oxobutanoate + Ammonium  (cytosol)
   Genes: tdcB or sdaA or sdaB or ilvA

13. 2-aceto-2-hydroxybutanoate synthase (ACHBS), EC 2.2.1.6
   2 Oxobutanoate + H + Pyruvate → S 2 Aceto 2 hydroxybutanoate + CO2  (cytosol)
   Genes: (ilvN and ilvB) or (ilvG and ilvG and ilvM) or (ilvI and ilvH)

14. KARA2i, EC 1.1.1.86
   S 2 Aceto 2 hydroxybutanoate + H + Nicotinamide adenine dinucleotide phosphate reduced → R 2 3 Dihydroxy 3 methylpentanoate + Nicotinamide adenine dinucleotide phosphate  (cytosol)
   Genes: ilvC

15. Dihydroxy-acid dehydratase (2,3-dihydroxy-3-methylpentanoate) (DHAD2), EC 4.2.1.9
   R 2 3 Dihydroxy 3 methylpentanoate → S 3 Methyl 2 oxopentanoate + H2O  (cytosol)
   Genes: ilvD

Genes: ilvN, ilvB, ilvG, ilvM, ilvI, ilvH, ilvD, ilvE, leuB, leuD, leuC, leuA, ilvC, tyrB, tdcB, sdaA, sdaB, ilvA